# Biosynthesis of various siderophores - Rhodopseudomonas palustris DX-1
KEGG pathway rpx00975
Organism: Rhodopseudomonas palustris DX-1 (Prokaryotes > Bacteria > Alphaproteobacteria > Rhodopseudomonas)
The steps and any description are KEGG's general ones. This genome's genes are matched to them by orthology.
Only part of this genome's gene assignments is listed here.
Class: Metabolism > Biosynthesis of other secondary metabolites

[Petrobactin biosynthesis, spermidine => petrobactin (module M01060, partly present)]
(1) 3-Dehydroshikimate => 3,4-Dihydroxybenzoate. 3-Dehydroshikimate <=> 3,4-Dihydroxybenzoate + H2O (R01627, EC 4.2.1.118). Catalysed by 3-dehydroshikimate dehydratase: Rpdx1_3185.
(2) 3,4-Dihydroxybenzoate => (3,4-Dihydroxybenzoyl)adenylate. ATP + 3,4-Dihydroxybenzoate <=> Diphosphate + (3,4-Dihydroxybenzoyl)adenylate (R12576, EC 6.2.1.62). Catalysed by 3,4-dihydroxybenzoate---[aryl-carrier protein] ligase: Rpdx1_3183.
(3) (3,4-Dihydroxybenzoyl)adenylate => 3,4-Dihydroxybenzoyl-[aryl-carrier protein]. (3,4-Dihydroxybenzoyl)adenylate + Aryl-carrier protein <=> AMP + 3,4-Dihydroxybenzoyl-[aryl-carrier protein] (R12577, EC 6.2.1.62). Catalysed by 3,4-dihydroxybenzoate---[aryl-carrier protein] ligase: Rpdx1_3183.
(4) New starting compound: Spermidine + Citrate => N-Citryl-spermidine. Spermidine + Citrate + ATP <=> N-Citryl-spermidine + AMP + Diphosphate (R12596, EC 6.3.2.-). Catalysed by spermidine-citrate ligase: Rpdx1_3181.
(5) N-Citryl-spermidine => N8,N'8-Citryl-bis(spermidine). N-Citryl-spermidine + Spermidine + ATP <=> N8,N'8-Citryl-bis(spermidine) + AMP + Diphosphate (R12598, EC 6.3.2.-). Catalysed by 3,4-dihydroxybenzoyl-citryl-spermidine/N-citryl-spermidine--spermidine ligase: Rpdx1_3182.
(6) N8,N'8-Citryl-bis(spermidine) => N1-(3,4-Dihydroxybenzoyl)-N8,N'8-citryl-bis(spermidine). N8,N'8-Citryl-bis(spermidine) + 3,4-Dihydroxybenzoyl-[aryl-carrier protein] <=> N1-(3,4-Dihydroxybenzoyl)-N8,N'8-citryl-bis(spermidine) + Aryl-carrier protein (R12600). Catalysed by petrobactin synthase: Rpdx1_3184.
(7) From the product of step 4: N-Citryl-spermidine + 3,4-Dihydroxybenzoyl-[aryl-carrier protein] => N1-(3,4-Dihydroxybenzoyl)-N8-citryl spermidine. N-Citryl-spermidine + 3,4-Dihydroxybenzoyl-[aryl-carrier protein] <=> N1-(3,4-Dihydroxybenzoyl)-N8-citryl spermidine + Aryl-carrier protein (R12597). Catalysed by petrobactin synthase: Rpdx1_3184.
(8) N1-(3,4-Dihydroxybenzoyl)-N8-citryl spermidine => N1-(3,4-Dihydroxybenzoyl)-N8,N'8-citryl-bis(spermidine). N1-(3,4-Dihydroxybenzoyl)-N8-citryl spermidine + Spermidine + ATP <=> N1-(3,4-Dihydroxybenzoyl)-N8,N'8-citryl-bis(spermidine) + AMP + Diphosphate (R12599, EC 6.3.2.-). Catalysed by 3,4-dihydroxybenzoyl-citryl-spermidine/N-citryl-spermidine--spermidine ligase: Rpdx1_3182.
(9) N1-(3,4-Dihydroxybenzoyl)-N8,N'8-citryl-bis(spermidine) => Petrobactin. N1-(3,4-Dihydroxybenzoyl)-N8,N'8-citryl-bis(spermidine) + 3,4-Dihydroxybenzoyl-[aryl-carrier protein] <=> Petrobactin + Aryl-carrier protein (R12601). Catalysed by petrobactin synthase: Rpdx1_3184.
